Pathway: Novobiocin biosynthesis - Acidovorax carolinensis P4
KEGG pathway acip00401
Organism: Acidovorax carolinensis P4 (Prokaryotes > Bacteria > Betaproteobacteria > Acidovorax)
Projected from a reference pathway through KEGG orthologs, so not all of it need apply to this organism.
Only part of this genome's gene assignments is listed here.
Class: Metabolism > Biosynthesis of other secondary metabolites

Reactions
L-Tyrosine <=> 3-(4-Hydroxyphenyl)pyruvate. L-Tyrosine + 2-Oxoglutarate <=> 3-(4-Hydroxyphenyl)pyruvate + L-Glutamate (R00734, EC 2.6.1.57, 2.6.1.9). Catalysed by histidinol-phosphate aminotransferase: CBP36_08320, CBP36_15670; aromatic-amino-acid transaminase: CBP36_10135.
